One subsystem of AGORA2 Escherichia coli KTE219, a genome-scale metabolic model of Escherichia coli KTE219, version 2.01: 31 reactions and 55 genes.

reaction | equation | compartment | EC | gene rule | PMID
2-dehydro-3-deoxy-D-pentonate aldolase | 2-Dehydro-3-deoxy-L-pentonate ⇌ glycolaldehyde + Pyruvate | cytosol | - | WP_001198717.1 or WP_001116472.1 | -
2-Dehydro-3-deoxy-D-fuconate glycolaldehyde | 2-Dehydro-3-deoxy-D-fuconate ⇌ (R)-lactaldehyde + Pyruvate | cytosol | - | WP_001116472.1 or WP_001198717.1 | -
lacaldehyde reductase (R-propane-1,2-diol forming) | H+ + (R)-lactaldehyde + NADH ⇌ (R)-propane-1,2-diol + NAD+ | cytosol | 1.1.1.77 | WP_001539479.1 or A17C_RS10890 | -
Lacaldehyde reductase (R-propane-1,2-diol forming), NADPH | H+ + (R)-lactaldehyde + NADPH ⇌ (R)-propane-1,2-diol + NADP+ | cytosol | 1.1.1.21 | A17C_RS14505 | -
arabinose-5-phosphate isomerase | D-ribulose 5-phosphate(2-) ⇌ D-Arabinose 5-phosphate | cytosol | 5.3.1.13 | (A17C_RS08565 or A17C_RS09850 or A17C_RS10695) or A17C_RS10545 | -
ATP:D-arabinose 5-phosphotransferase | D-Arabinose + ATP ⇌ ADP + D-Arabinose 5-phosphate + H+ | cytosol | - | A17C_RS05795 or A17C_RS05030 | -
altronate hydrolase | D-Altronate → 2-Dehydro-3-deoxy-D-gluconate + H2O | cytosol | 4.2.1.7 | A17C_RS09090 or WP_024186871.1 | -
2-dehydro-3-deoxygluconokinase | 2-Dehydro-3-deoxy-D-gluconate + ATP → 2-Dehydro-3-deoxy-D-gluconate 6-phosphate + ADP + H+ | cytosol | 2.7.1.178, 2.7.1.45 | A17C_RS06670 | -
2-deoxy-D-gluconate 3-dehydrogenase | 2-Dehydro-3-deoxy-D-gluconate + NAD+ ⇌ 2,5-Diketo-3-deoxy-D-gluconate + H+ + NADH | cytosol | - | A17C_RS10550 or WP_000603518.1 | -
L-arabinose isomerase | L-arabinose ⇌ L-Ribulose | cytosol | 5.3.1.4 | (A17C_RS01155 or WP_000151726.1) or (A17C_RS14365 or A17C_RS14285 or WP_001170679.1 or A17C_RS16680) | -
2-deoxy-D-gluconate 3-dehydrogenase | 2-Deoxy-D-gluconate + NAD+ ⇌ 3-Dehydro-2-deoxy-D-gluconate + H+ + NADH | cytosol | - | A17C_RS10550 or WP_000603518.1 | -
D ribose aldose ketose isomerase | D-ribose ⇌ D-ribulose | cytosol | - | A17C_RS17905 | -
L-Galactono-1,4-lactone:oxygen 3-oxidoreductase | L-Galactono-1,4-lactone + O2 ⇌ L-ascorbate + Hydrogen peroxide + H+ | cytosol | - | WP_000853963.1 | -
D-Gluconate:NAD+ 5-oxidoreductase | D-gluconate + NAD+ ⇌ 5-Dehydro-D-gluconate + H+ + NADH | cytosol | - | WP_000998695.1 | -
D-Galactono-1,4-lactone hydroxyacylhydrolase | gamma-D-Galactonolactone + H2O ⇌ D-Galactonate + H+ | cytosol | - | WP_000635534.1 | -
ATP:D-galacturonate 1-phosphotransferase | ATP + D-Galacturonate ⇌ ADP + D-Galacturonate 1-phosphate | cytosol | - | WP_001295424.1 | -
glucuronate isomerase (D-glucuronate) | D-glucuronate ⇌ D-Fructuronate | cytosol | 5.3.1.12 | A17C_RS09085 or WP_000187442.1 | -
Mannonate oxidoreductase | D-Mannonate + NAD+ ⇌ D-Fructuronate + H+ + NADH | cytosol | 1.1.1.57 | A17C_RS01855 or WP_000208176.1 or A17C_RS09475 or A17C_RS16855 | -
glucuronate isomerase (D-galacturonate) | D-Galacturonate ⇌ D-Tagaturonate | cytosol | 5.3.1.12 | WP_000187442.1 or A17C_RS09085 | -
tagaturonate reductase | D-Altronate + NAD+ ⇌ H+ + NADH + D-Tagaturonate | cytosol | 1.1.1.58 | WP_000854633.1 or A17C_RS16990 | -
3-keto-L-gulonate 6-phosphate decarboxylase | 3-keto-L-gulonate-6-phosphate + H+ → CO2 + L-Xylulose 5-phosphate | cytosol | 4.1.1.85 | A17C_RS02535 | -
L-ribulose-5-phosphate 3-epimerase | L-Ribulose 5-phosphate ⇌ L-Xylulose 5-phosphate | cytosol | 5.1.3.22, 5.-.-.- | 1181765.3.2005_38.peg or 1181765.3.3529_38.peg or 1181765.3.4540_37.peg | -
D-mannonate hydrolyase | D-Mannonate → 2-Dehydro-3-deoxy-D-gluconate + H2O | cytosol | 4.2.1.8 | WP_000438562.1 or A17C_RS01860 | -
ATP:D-ribulose-5-phosphate 1-phosphotransferase | ATP + D-ribulose 5-phosphate(2-) ⇌ ADP + H+ + D-Ribulose 1,5-bisphosphate | cytosol | 2.7.1.19 | WP_001274684.1 or A17C_RS01515 | -
L-ribulose-phosphate 4-epimerase | L-Ribulose 5-phosphate ⇌ D-xylulose 5-phosphate(2-) | cytosol | 5.1.3.4 | WP_000888698.1 or WP_000893156.1 or A17C_RS01160 | -
Rhamnulokinase | ATP + L-xylulose ⇌ ADP + H+ + L-Xylulose 1-phosphate | cytosol | 2.7.1.5 | WP_000144110.1 or A17C_RS04665 | -
UDP-glucose 4,6-hydro-lyase (UDP-4-dehydro-6-deoxy-D-glucose-forming) | UDPglucose ⇌ H2O + UDP-4-dehydro-6-deoxy-D-glucose | cytosol | - | WP_000438562.1 or A17C_RS01860 | -
UDPglucoseNAD+ oxidoreductase | H2O + 2 NAD+ + UDPglucose ⇌ 3 H+ + 2 NADH + UDP-D-glucuronate | cytosol | 1.1.1.22 | A17C_RS14385 or WP_000704862.1 | -
xylose isomerase | aldehydo-D-xylose ⇌ D-xylulose | cytosol | 5.3.1.5 | (A17C_RS06455 or WP_001149592.1) or (A17C_RS03795 or WP_001774119.1) | -
3-Dehydro-L-gulonate:NAD+ 2-oxidoreductase | 3-dehydro-L-gulonate + NADP+ ⇌ (4R,5S)-4,5,6-trihydroxy-2,3-dioxohexanoate + H+ + NADPH | cytosol | 1.1.1.130 | A17C_RS06405 or A17C_RS06405 | -
2,3 dioxo-L-gulonate reductase | (4R,5S)-4,5,6-trihydroxy-2,3-dioxohexanoate + H+ + NADH → 3-dehydro-L-gulonate + NAD+ | cytosol | 1.1.1.- | A17C_RS06405 or A17C_RS06405 | -

Genes: WP_001198717.1, WP_001116472.1, A17C_RS06405, A17C_RS08565, A17C_RS09850, A17C_RS10695, A17C_RS10545, A17C_RS09090, WP_024186871.1, A17C_RS05795, A17C_RS05030, A17C_RS01155, WP_000151726.1, A17C_RS14365, A17C_RS14285, WP_001170679.1, A17C_RS16680, A17C_RS06670, A17C_RS10550, WP_000603518.1, A17C_RS17905, WP_000853963.1, WP_000998695.1, WP_000635534.1, WP_001295424.1, A17C_RS09085, WP_000187442.1, A17C_RS02535, WP_001539479.1, A17C_RS10890, A17C_RS14505, A17C_RS01855, WP_000208176.1, A17C_RS09475, A17C_RS16855, WP_000438562.1, A17C_RS01860, WP_001274684.1, A17C_RS01515, 1181765.3.2005_38.peg, 1181765.3.3529_38.peg, 1181765.3.4540_37.peg, WP_000888698.1, WP_000893156.1, A17C_RS01160, WP_000144110.1, A17C_RS04665, WP_000854633.1, A17C_RS16990, A17C_RS14385, WP_000704862.1, A17C_RS06455, WP_001149592.1, A17C_RS03795, WP_001774119.1

Subsystem: Pentose and glucuronate interconversions